Arginine and proline metabolism - Burkholderia pseudomallei 1026b
KEGG pathway bpz00330
Organism: Burkholderia pseudomallei 1026b (Prokaryotes > Bacteria > Betaproteobacteria > Burkholderia)
Derived from the reference map by orthology, which does not show that the pathway is active here.
Only part of this genome's gene assignments is listed here.
Class: Metabolism > Amino acid metabolism

## Arginine succinyltransferase pathway, arginine => glutamate (module M00879, complete in this genome)
1. L-Arginine => N2-Succinyl-L-arginine. Succinyl-CoA + L-Arginine <=> CoA + N2-Succinyl-L-arginine (R00832, EC 2.3.1.109). Catalysed by arginine N-succinyltransferase: BP1026B_I0935, BP1026B_I0936.
2. N2-Succinyl-L-arginine => N2-Succinyl-L-ornithine. N2-Succinyl-L-arginine + 2 H2O <=> N2-Succinyl-L-ornithine + CO2 + 2 Ammonia (R04189, EC 3.5.3.23). Catalysed by succinylarginine dihydrolase: astB (BP1026B_I0938).
3. N2-Succinyl-L-ornithine => N-Succinyl-L-glutamate 5-semialdehyde. N2-Succinyl-L-ornithine + 2-Oxoglutarate <=> N-Succinyl-L-glutamate 5-semialdehyde + L-Glutamate (R04217, EC 2.6.1.81). Catalysed by succinylornithine aminotransferase: BP1026B_I0934.
4. N-Succinyl-L-glutamate 5-semialdehyde => N-Succinyl-L-glutamate. N-Succinyl-L-glutamate 5-semialdehyde + NAD+ + H2O <=> N-Succinyl-L-glutamate + NADH + H+ (R05049, EC 1.2.1.71). Catalysed by succinylglutamic semialdehyde dehydrogenase: astD (BP1026B_I0937).
5. N-Succinyl-L-glutamate => L-Glutamate. N-Succinyl-L-glutamate + H2O <=> L-Glutamate + Succinate (R00411, EC 3.5.1.96). Catalysed by succinylglutamate desuccinylase: astE (BP1026B_I0939).

## Proline biosynthesis, glutamate => proline (module M00015, complete in this genome)
1. L-Glutamate => L-Glutamyl 5-phosphate. ATP + L-Glutamate <=> ADP + L-Glutamyl 5-phosphate (R00239, EC 2.7.2.11). Catalysed by glutamate 5-kinase: proB (BP1026B_I0306).
2. L-Glutamyl 5-phosphate => L-Glutamate 5-semialdehyde. L-Glutamate 5-semialdehyde + Orthophosphate + NADP+ <=> L-Glutamyl 5-phosphate + NADPH + H+ (R03313, EC 1.2.1.41). Catalysed by glutamate-5-semialdehyde dehydrogenase: proA (BP1026B_I0375).
3. L-Glutamate 5-semialdehyde <=> (S)-1-Pyrroline-5-carboxylate. L-Glutamate 5-semialdehyde <=> (S)-1-Pyrroline-5-carboxylate + H2O (R03314). Non-enzymatic.
4. (S)-1-Pyrroline-5-carboxylate <=> L-Proline. L-Proline + NADP+ <=> (S)-1-Pyrroline-5-carboxylate + NADPH + H+ (R01251, EC 1.5.1.2). Catalysed by pyrroline-5-carboxylate reductase: BP1026B_I0464.

## Proline degradation, proline => glutamate (module M00970, complete in this genome)
1. L-Proline => (S)-1-Pyrroline-5-carboxylate. L-Proline + Quinone <=> (S)-1-Pyrroline-5-carboxylate + Hydroquinone (R01253, EC 1.5.5.2). Catalysed by RHH-type transcriptional regulator, proline utilization regulon repressor / proline dehydrogenase / delta 1-pyrroline-5-carboxylate dehydrogenase: putA (BP1026B_I3677).
2. (S)-1-Pyrroline-5-carboxylate <=> L-Glutamate 5-semialdehyde. L-Glutamate 5-semialdehyde <=> (S)-1-Pyrroline-5-carboxylate + H2O (R03314). Non-enzymatic.
3. L-Glutamate 5-semialdehyde => L-Glutamate. L-Glutamate 5-semialdehyde + NADP+ + H2O <=> L-Glutamate + NADPH + H+ (R13148, EC 1.2.1.88). Catalysed by RHH-type transcriptional regulator, proline utilization regulon repressor / proline dehydrogenase / delta 1-pyrroline-5-carboxylate dehydrogenase: putA.

## Polyamine biosynthesis, arginine => agmatine => putrescine => spermidine (module M00133, partly present)
1. L-Arginine => Agmatine. L-Arginine <=> Agmatine + CO2 (R00566, EC 4.1.1.19). Catalysed by arginine decarboxylase: BP1026B_I2535.
2. Agmatine => Putrescine. Agmatine + H2O <=> Putrescine + Urea (R01157, EC 3.5.3.11). Catalysed by agmatinase: speB (BP1026B_II0528).
3. New starting compound: S-Adenosyl-L-methionine => S-Adenosylmethioninamine. Reaction R00178.
4. S-Adenosylmethioninamine + Putrescine => Spermidine. S-Adenosylmethioninamine + Putrescine <=> 5'-Methylthioadenosine + Spermidine (R01920, EC 2.5.1.16). Catalysed by spermidine synthase: speE (BP1026B_I0355), BP1026B_II1216.

## GABA biosynthesis, prokaryotes, putrescine => GABA (module M00136, partly present)
1. Putrescine => gamma-L-Glutamylputrescine. Reaction R07414.
2. gamma-L-Glutamylputrescine => gamma-Glutamyl-gamma-aminobutyraldehyde. gamma-L-Glutamylputrescine + H2O + Oxygen <=> gamma-Glutamyl-gamma-aminobutyraldehyde + Ammonia + Hydrogen peroxide (R07415, EC 1.4.3.-). Catalysed by gamma-glutamylputrescine oxidase: BP1026B_II0515, BP1026B_II1560.
3. gamma-Glutamyl-gamma-aminobutyraldehyde => 4-(L-gamma-Glutamylamino)butanoate. gamma-Glutamyl-gamma-aminobutyraldehyde + NAD+ + H2O <=> 4-(L-gamma-Glutamylamino)butanoate + NADH + H+ (R07417, EC 1.2.1.99). Catalysed by 4-(gamma-glutamylamino)butanal dehydrogenase: BP1026B_II0527. Alternatively: gamma-Glutamyl-gamma-aminobutyraldehyde + NADP+ + H2O <=> 4-(L-gamma-Glutamylamino)butanoate + NADPH + H+ (R07418, EC 1.2.1.99). Catalysed by 4-(gamma-glutamylamino)butanal dehydrogenase: BP1026B_II0527.
4. 4-(L-gamma-Glutamylamino)butanoate => 4-Aminobutanoate. Reaction R07419.

## Further reactions
  N4-Acetylaminobutanal => 4-Acetamidobutanoate. N4-Acetylaminobutanal + NAD+ + H2O <=> 4-Acetamidobutanoate + NADH + H+ (R05050, EC 1.2.1.3). Catalysed by aldehyde dehydrogenase (NAD+): BP1026B_I1487, BP1026B_I2519.
  (S)-1-Pyrroline-5-carboxylate <=> L-Proline. L-Proline + NAD+ <=> (S)-1-Pyrroline-5-carboxylate + NADH + H+ (R01248, EC 1.5.1.2). Catalysed by pyrroline-5-carboxylate reductase: BP1026B_I0464.
  4-Guanidinobutanamide => 4-Guanidinobutanoate. 4-Guanidinobutanamide + H2O <=> 4-Guanidinobutanoate + Ammonia (R03180, EC 3.5.1.4). Catalysed by amidase: BP1026B_I2373, BP1026B_I3521, BP1026B_II0999, BP1026B_II2485.
  4-Guanidinobutanoate <=> 4-Aminobutanoate. 4-Guanidinobutanoate + H2O <=> 4-Aminobutanoate + Urea (R01990, EC 3.5.3.7). Catalysed by guanidinobutyrase: BP1026B_II1695.
  N-Carbamoylputrescine => Putrescine. N-Carbamoylputrescine + H2O <=> Putrescine + CO2 + Ammonia (R01152, EC 3.5.1.53). Catalysed by N-carbamoylputrescine amidase: BP1026B_I0103.
  4-Aminobutyraldehyde => 4-Aminobutanoate. 4-Aminobutyraldehyde + NADP+ + H2O <=> 4-Aminobutanoate + NADPH + H+ (R01986, EC 1.2.1.3). Catalysed by aldehyde dehydrogenase (NAD+): BP1026B_I1487, BP1026B_I2519.
  4-Aminobutyraldehyde => 4-Aminobutanoate. 4-Aminobutyraldehyde + NAD+ + H2O <=> 4-Aminobutanoate + NADH + H+ (R02549, EC 1.2.1.19, 1.2.1.3). Catalysed by aldehyde dehydrogenase (NAD+): BP1026B_I1487, BP1026B_I2519; aminobutyraldehyde dehydrogenase: BP1026B_II0336.
  Putrescine => N-Acetylputrescine. Acetyl-CoA + Putrescine <=> CoA + N-Acetylputrescine (R01154, EC 2.3.1.57). Catalysed by diamine N-acetyltransferase: speG (BP1026B_I0090).
  Putrescine => 4-Aminobutyraldehyde. Putrescine + Pyruvate <=> 4-Aminobutyraldehyde + L-Alanine (R08714, EC 2.6.1.113). Catalysed by putrescine---pyruvate transaminase: BP1026B_I0993, BP1026B_II0522, BP1026B_II0954.
  Carboxyspermidine => Spermidine. Carboxyspermidine <=> Spermidine + CO2 (R09081, EC 4.1.1.96). Catalysed by carboxynorspermidine decarboxylase: BP1026B_II1541.
  Creatinine => N-Methylhydantoin. Creatinine + H2O <=> N-Methylhydantoin + Ammonia (R02922, EC 3.5.4.21). Catalysed by cytosine/creatinine deaminase: codA (BP1026B_II0835).
  L-Glutamate 5-semialdehyde => L-Glutamate. L-Glutamate 5-semialdehyde + NAD+ + H2O <=> L-Glutamate + NADH + H+ (R00245, EC 1.2.1.88). Catalysed by RHH-type transcriptional regulator, proline utilization regulon repressor / proline dehydrogenase / delta 1-pyrroline-5-carboxylate dehydrogenase: putA.
  (S)-1-Pyrroline-5-carboxylate => L-Glutamate. (S)-1-Pyrroline-5-carboxylate + NAD+ + 2 H2O <=> L-Glutamate + NADH + H+ (R00707, EC 1.2.1.88). Catalysed by RHH-type transcriptional regulator, proline utilization regulon repressor / proline dehydrogenase / delta 1-pyrroline-5-carboxylate dehydrogenase: putA.
  L-1-Pyrroline-3-hydroxy-5-carboxylate => Hydroxyproline. Hydroxyproline + NAD+ <=> L-1-Pyrroline-3-hydroxy-5-carboxylate + NADH + H+ (R03291, EC 1.5.1.2). Catalysed by pyrroline-5-carboxylate reductase: BP1026B_I0464.
  L-1-Pyrroline-3-hydroxy-5-carboxylate => Hydroxyproline. Hydroxyproline + NADP+ <=> L-1-Pyrroline-3-hydroxy-5-carboxylate + NADPH + H+ (R03293, EC 1.5.1.2). Catalysed by pyrroline-5-carboxylate reductase: BP1026B_I0464.
  L-4-Hydroxyglutamate semialdehyde => L-erythro-4-Hydroxyglutamate. L-erythro-4-Hydroxyglutamate + NADH + H+ <=> L-4-Hydroxyglutamate semialdehyde + NAD+ + H2O (R05051, EC 1.2.1.88). Catalysed by RHH-type transcriptional regulator, proline utilization regulon repressor / proline dehydrogenase / delta 1-pyrroline-5-carboxylate dehydrogenase: putA.
  L-erythro-4-Hydroxyglutamate => (4R)-4-Hydroxy-2-oxoglutarate. D-Aspartate + (4R)-4-Hydroxy-2-oxoglutarate <=> Oxaloacetate + L-erythro-4-Hydroxyglutamate (R05053, EC 2.6.1.21). Catalysed by D-alanine transaminase: BP1026B_I3097.
  L-1-Pyrroline-3-hydroxy-5-carboxylate => L-erythro-4-Hydroxyglutamate. L-1-Pyrroline-3-hydroxy-5-carboxylate + NAD+ + 2 H2O <=> L-erythro-4-Hydroxyglutamate + NADH + H+ (R04444, EC 1.2.1.88). Catalysed by RHH-type transcriptional regulator, proline utilization regulon repressor / proline dehydrogenase / delta 1-pyrroline-5-carboxylate dehydrogenase: putA.
  L-1-Pyrroline-3-hydroxy-5-carboxylate => L-erythro-4-Hydroxyglutamate. L-1-Pyrroline-3-hydroxy-5-carboxylate + NADP+ + 2 H2O <=> L-erythro-4-Hydroxyglutamate + NADPH + H+ (R04445, EC 1.2.1.88). Catalysed by RHH-type transcriptional regulator, proline utilization regulon repressor / proline dehydrogenase / delta 1-pyrroline-5-carboxylate dehydrogenase: putA.
  1-Pyrroline-2-carboxylate => L-Proline. L-Proline + NAD+ <=> 1-Pyrroline-2-carboxylate + NADH + H+ (R01246, EC 1.5.1.1). Catalysed by 1-piperideine-2-carboxylate/1-pyrroline-2-carboxylate reductase [NAD(P)H]: BP1026B_II1030.
  1-Pyrroline-2-carboxylate => L-Proline. L-Proline + NADP+ <=> 1-Pyrroline-2-carboxylate + NADPH + H+ (R01249, EC 1.5.1.1). Catalysed by 1-piperideine-2-carboxylate/1-pyrroline-2-carboxylate reductase [NAD(P)H]: BP1026B_II1030.
  Peptide => L-Proline. Peptide + H2O <=> L-Proline + Peptide (R00135, EC 3.4.11.5). Catalysed by proline iminopeptidase: pip (BP1026B_II0224).
  Carboxynorspermidine => Norspermidine. Carboxynorspermidine <=> Norspermidine + CO2 (R09082, EC 4.1.1.96). Catalysed by carboxynorspermidine decarboxylase: BP1026B_II1541.

## Modules complete in this genome
  Proline biosynthesis, glutamate => proline (M00015)
  Arginine succinyltransferase pathway, arginine => glutamate (M00879)
  Proline degradation, proline => glutamate (M00970)
